# Biosynthesis of secondary metabolites - Ruminococcus torques (part 1 of 2)
KEGG pathway rto01110
Organism: Ruminococcus torques (Prokaryotes > Bacteria > Clostridia > Mediterraneibacter)
Projected from a reference pathway through KEGG orthologs, so not all of it need apply to this organism.
Class: Pathway map

Histidine biosynthesis, PRPP => histidine (module M00026, complete in this genome):
1. 5-Phospho-alpha-D-ribose 1-diphosphate <=> 1-(5-Phospho-D-ribosyl)-ATP. 1-(5-Phospho-D-ribosyl)-ATP + Diphosphate <=> ATP + 5-Phospho-alpha-D-ribose 1-diphosphate (R01071, EC 2.4.2.17). Catalysed by ATP phosphoribosyltransferase: RTO_20620; ATP phosphoribosyltransferase regulatory subunit: RTO_20610.
2. 1-(5-Phospho-D-ribosyl)-ATP <=> Phosphoribosyl-AMP. 1-(5-Phospho-D-ribosyl)-ATP + H2O <=> Phosphoribosyl-AMP + Diphosphate (R04035, EC 3.6.1.31). Catalysed by phosphoribosyl-AMP cyclohydrolase / phosphoribosyl-ATP pyrophosphohydrolase: RTO_20650.
3. Phosphoribosyl-AMP <=> 5-(5-Phospho-D-ribosylaminoformimino)-1-(5-phosphoribosyl)-imidazole-4-carboxamide. Phosphoribosyl-AMP + H2O <=> 5-(5-Phospho-D-ribosylaminoformimino)-1-(5-phosphoribosyl)-imidazole-4-carboxamide (R04037, EC 3.5.4.19). Catalysed by phosphoribosyl-AMP cyclohydrolase / phosphoribosyl-ATP pyrophosphohydrolase: RTO_20650.
4. 5-(5-Phospho-D-ribosylaminoformimino)-1-(5-phosphoribosyl)-imidazole-4-carboxamide <=> N-(5'-Phospho-D-1'-ribulosylformimino)-5-amino-1-(5''-phospho-D-ribosyl)-4-imidazolecarboxamide (R04640, EC 5.3.1.16). Catalysed by phosphoribosylformimino-5-aminoimidazole carboxamide ribotide isomerase: RTO_25600.
5. N-(5'-Phospho-D-1'-ribulosylformimino)-5-amino-1-(5''-phospho-D-ribosyl)-4-imidazolecarboxamide <=> D-erythro-1-(Imidazol-4-yl)glycerol 3-phosphate. N-(5'-Phospho-D-1'-ribulosylformimino)-5-amino-1-(5''-phospho-D-ribosyl)-4-imidazolecarboxamide + L-Glutamine <=> D-erythro-1-(Imidazol-4-yl)glycerol 3-phosphate + 1-(5'-Phosphoribosyl)-5-amino-4-imidazolecarboxamide + L-Glutamate (R04558, EC 4.3.2.10). Catalysed by imidazole glycerol-phosphate synthase subunit HisF: RTO_22330; imidazole glycerol-phosphate synthase subunit HisH: RTO_22300.
6. D-erythro-1-(Imidazol-4-yl)glycerol 3-phosphate <=> 3-(Imidazol-4-yl)-2-oxopropyl phosphate. D-erythro-1-(Imidazol-4-yl)glycerol 3-phosphate <=> 3-(Imidazol-4-yl)-2-oxopropyl phosphate + H2O (R03457, EC 4.2.1.19). Catalysed by imidazoleglycerol-phosphate dehydratase: RTO_20640.
7. 3-(Imidazol-4-yl)-2-oxopropyl phosphate <=> L-Histidinol phosphate. L-Histidinol phosphate + 2-Oxoglutarate <=> 3-(Imidazol-4-yl)-2-oxopropyl phosphate + L-Glutamate (R03243, EC 2.6.1.9). Catalysed by histidinol-phosphate aminotransferase: RTO_17920.
8. L-Histidinol phosphate <=> L-Histidinol. L-Histidinol phosphate + H2O <=> L-Histidinol + Orthophosphate (R03013, EC 3.1.3.15). Catalysed by histidinol-phosphatase (PHP family): RTO_17430.
9. L-Histidinol <=> L-Histidinal. L-Histidinol + NAD+ <=> L-Histidinal + NADH + H+ (R03012, EC 1.1.1.23). Catalysed by histidinol dehydrogenase: RTO_20630.
10. L-Histidinal <=> L-Histidine. L-Histidinal + H2O + NAD+ <=> L-Histidine + NADH + H+ (R01163, EC 1.1.1.23). Catalysed by histidinol dehydrogenase: RTO_20630.

Tryptophan biosynthesis, chorismate => tryptophan (module M00023, complete in this genome):
1. Chorismate <=> Anthranilate. Chorismate + Ammonia <=> Anthranilate + Pyruvate + H2O (R00985, EC 4.1.3.27). Catalysed by anthranilate synthase component I: RTO_07760; anthranilate synthase component II: RTO_07750. Alternatively: Chorismate + L-Glutamine <=> Anthranilate + Pyruvate + L-Glutamate (R00986, EC 4.1.3.27). Catalysed by anthranilate synthase component I: RTO_07760; anthranilate synthase component II: RTO_07750.
2. Anthranilate <=> N-(5-Phospho-D-ribosyl)anthranilate. N-(5-Phospho-D-ribosyl)anthranilate + Diphosphate <=> Anthranilate + 5-Phospho-alpha-D-ribose 1-diphosphate (R01073, EC 2.4.2.18). Catalysed by anthranilate phosphoribosyltransferase: RTO_07740.
3. N-(5-Phospho-D-ribosyl)anthranilate <=> 1-(2-Carboxyphenylamino)-1-deoxy-D-ribulose 5-phosphate (R03509, EC 5.3.1.24). Catalysed by phosphoribosylanthranilate isomerase: RTO_07720.
4. 1-(2-Carboxyphenylamino)-1-deoxy-D-ribulose 5-phosphate <=> Indoleglycerol phosphate. 1-(2-Carboxyphenylamino)-1-deoxy-D-ribulose 5-phosphate <=> Indoleglycerol phosphate + CO2 + H2O (R03508, EC 4.1.1.48). Catalysed by indole-3-glycerol phosphate synthase: RTO_07730.
5. Indoleglycerol phosphate <=> L-Tryptophan. L-Serine + Indoleglycerol phosphate <=> L-Tryptophan + D-Glyceraldehyde 3-phosphate + H2O (R02722, EC 4.2.1.20). Catalysed by tryptophan synthase alpha chain: RTO_07700; tryptophan synthase beta chain: RTO_07710.

Threonine biosynthesis, aspartate => homoserine => threonine (module M00018, complete in this genome):
1. L-Aspartate <=> 4-Phospho-L-aspartate. ATP + L-Aspartate <=> ADP + 4-Phospho-L-aspartate (R00480, EC 2.7.2.4). Catalysed by aspartate kinase: RTO_19940, RTO_21170.
2. 4-Phospho-L-aspartate <=> L-Aspartate 4-semialdehyde. L-Aspartate 4-semialdehyde + Orthophosphate + NADP+ <=> 4-Phospho-L-aspartate + NADPH + H+ (R02291, EC 1.2.1.11). Catalysed by aspartate-semialdehyde dehydrogenase: RTO_03760.
3. L-Aspartate 4-semialdehyde <=> L-Homoserine. L-Homoserine + NAD+ <=> L-Aspartate 4-semialdehyde + NADH + H+ (R01773, EC 1.1.1.3). Catalysed by homoserine dehydrogenase: RTO_24000, RTO_25640. Alternatively: L-Homoserine + NADP+ <=> L-Aspartate 4-semialdehyde + NADPH + H+ (R01775, EC 1.1.1.3). Catalysed by homoserine dehydrogenase: RTO_24000, RTO_25640.
4. L-Homoserine <=> O-Phospho-L-homoserine. ATP + L-Homoserine <=> ADP + O-Phospho-L-homoserine (R01771, EC 2.7.1.39). Catalysed by phosphoserine / homoserine phosphotransferase: RTO_29950.
5. O-Phospho-L-homoserine <=> L-Threonine. O-Phospho-L-homoserine + H2O <=> L-Threonine + Orthophosphate (R01466, EC 4.2.3.1). Catalysed by threonine synthase: RTO_03780.

Leucine biosynthesis, 2-oxoisovalerate => 2-oxoisocaproate (module M00432, complete in this genome):
1. 3-Methyl-2-oxobutanoic acid + Acetyl-CoA <=> alpha-Isopropylmalate. alpha-Isopropylmalate + CoA <=> Acetyl-CoA + 3-Methyl-2-oxobutanoic acid + H2O (R01213, EC 2.3.3.13). Catalysed by 2-isopropylmalate synthase: RTO_21930.
2. alpha-Isopropylmalate <=> (2R,3S)-3-Isopropylmalate. alpha-Isopropylmalate <=> 2-Isopropylmaleate + H2O (R03968, EC 4.2.1.33). Catalysed by 3-isopropylmalate/(R)-2-methylmalate dehydratase large subunit: RTO_25920, RTO_25940; 3-isopropylmalate/(R)-2-methylmalate dehydratase small subunit: RTO_25910, RTO_25930. Then: (2R,3S)-3-Isopropylmalate <=> 2-Isopropylmaleate + H2O (R04001, EC 4.2.1.33). Catalysed by 3-isopropylmalate/(R)-2-methylmalate dehydratase large subunit: RTO_25920, RTO_25940; 3-isopropylmalate/(R)-2-methylmalate dehydratase small subunit: RTO_25910, RTO_25930.
3. (2R,3S)-3-Isopropylmalate => 4-Methyl-2-oxopentanoate. (2R,3S)-3-Isopropylmalate + NAD+ <=> (2S)-2-Isopropyl-3-oxosuccinate + NADH + H+ (R04426, EC 1.1.1.85). Catalysed by 3-isopropylmalate dehydrogenase: RTO_20050. Then: 4-Methyl-2-oxopentanoate + CO2 <=> (2S)-2-Isopropyl-3-oxosuccinate (R01652). Non-enzymatic.

dTDP-L-Rha biosynthesis, Glc-1P => dTDP-L-Rha (module M00793, complete in this genome):
1. D-Glucose 1-phosphate <=> dTDP-glucose. dTTP + D-Glucose 1-phosphate <=> Diphosphate + dTDP-glucose (R02328, EC 2.7.7.24). Catalysed by glucose-1-phosphate thymidylyltransferase: RTO_27070.
2. dTDP-glucose <=> dTDP-4-oxo-6-deoxy-D-glucose. dTDP-glucose <=> dTDP-4-oxo-6-deoxy-D-glucose + H2O (R06513, EC 4.2.1.46). Catalysed by dTDP-glucose 4,6-dehydratase: RTO_27080.
3. dTDP-4-oxo-6-deoxy-D-glucose <=> dTDP-4-dehydro-beta-L-rhamnose (R06514, EC 5.1.3.13). Catalysed by dTDP-4-dehydrorhamnose 3,5-epimerase: RTO_27100.
4. dTDP-4-dehydro-beta-L-rhamnose <=> dTDP-L-rhamnose. dTDP-L-rhamnose + NADP+ <=> dTDP-4-dehydro-beta-L-rhamnose + NADPH + H+ (R02777, EC 1.1.1.133). Catalysed by dTDP-4-dehydrorhamnose reductase: RTO_20670, RTO_27090.

Cysteine biosynthesis, serine => cysteine (module M00021, complete in this genome):
1. L-Serine <=> O-Acetyl-L-serine. L-Serine + Acetyl-CoA <=> O-Acetyl-L-serine + CoA (R00586, EC 2.3.1.30). Catalysed by serine O-acetyltransferase: RTO_07320, RTO_18080.
2. O-Acetyl-L-serine + Hydrogen sulfide <=> L-Cysteine. O-Acetyl-L-serine + Hydrogen sulfide <=> L-Cysteine + Acetate (R00897, EC 2.5.1.47). Catalysed by cysteine synthase: RTO_31680.

Valine/isoleucine biosynthesis, pyruvate => valine / 2-oxobutanoate => isoleucine (module M00019, partly present):
1. Pyruvate <=> (S)-2-Acetolactate. (S)-2-Acetolactate + CO2 <=> 2 Pyruvate (R00226, EC 2.2.1.6). Catalysed by acetolactate synthase I/II/III large subunit: RTO_20070; acetolactate synthase I/III small subunit: RTO_19390, RTO_24080.
2. (S)-2-Acetolactate <=> 3-Hydroxy-3-methyl-2-oxobutanoic acid (R05071, EC 1.1.1.86). Catalysed by ketol-acid reductoisomerase: RTO_19410.
3. 3-Hydroxy-3-methyl-2-oxobutanoic acid <=> (R)-2,3-Dihydroxy-3-methylbutanoate. (R)-2,3-Dihydroxy-3-methylbutanoate + NADP+ <=> 3-Hydroxy-3-methyl-2-oxobutanoic acid + NADPH + H+ (R04440, EC 1.1.1.86). Catalysed by ketol-acid reductoisomerase: RTO_19410.
  Alternative to steps 2-3: (S)-2-Acetolactate => (R)-2,3-Dihydroxy-3-methylbutanoate. (R)-2,3-Dihydroxy-3-methylbutanoate + NADP+ <=> (S)-2-Acetolactate + NADPH + H+ (R04439, EC 1.1.1.86). Catalysed by ketol-acid reductoisomerase: RTO_19410.
4. (R)-2,3-Dihydroxy-3-methylbutanoate <=> 3-Methyl-2-oxobutanoic acid. (R)-2,3-Dihydroxy-3-methylbutanoate <=> 3-Methyl-2-oxobutanoic acid + H2O (R04441, EC 4.2.1.9). Catalysed by dihydroxy-acid dehydratase: RTO_10980, RTO_20060.
5. 3-Methyl-2-oxobutanoic acid <=> L-Valine. Reaction R01214. No gene is listed for this step.
6. New starting compound: 2-Oxobutanoate <=> (S)-2-Aceto-2-hydroxybutanoate. Pyruvate + 2-Oxobutanoate <=> (S)-2-Aceto-2-hydroxybutanoate + CO2 (R08648, EC 2.2.1.6). Catalysed by acetolactate synthase I/II/III large subunit: RTO_20070; acetolactate synthase I/III small subunit: RTO_19390, RTO_24080.
7. (S)-2-Aceto-2-hydroxybutanoate <=> (R)-3-Hydroxy-3-methyl-2-oxopentanoate (R05069, EC 1.1.1.86). Catalysed by ketol-acid reductoisomerase: RTO_19410.
8. (R)-3-Hydroxy-3-methyl-2-oxopentanoate <=> (R)-2,3-Dihydroxy-3-methylpentanoate. (R)-2,3-Dihydroxy-3-methylpentanoate + NADP+ <=> (R)-3-Hydroxy-3-methyl-2-oxopentanoate + NADPH + H+ (R05068, EC 1.1.1.86). Catalysed by ketol-acid reductoisomerase: RTO_19410.
9. (R)-2,3-Dihydroxy-3-methylpentanoate <=> (S)-3-Methyl-2-oxopentanoic acid. (R)-2,3-Dihydroxy-3-methylpentanoate <=> (S)-3-Methyl-2-oxopentanoic acid + H2O (R05070, EC 4.2.1.9). Catalysed by dihydroxy-acid dehydratase: RTO_10980, RTO_20060.
10. (S)-3-Methyl-2-oxopentanoic acid <=> L-Isoleucine. Reaction R02199. No gene is listed for this step.

Lysine biosynthesis, DAP aminotransferase pathway, aspartate => lysine (module M00527, partly present):
1. L-Aspartate <=> 4-Phospho-L-aspartate. Reaction R00480 (RTO_19940, RTO_21170), as in step 1 of module M00018.
2. 4-Phospho-L-aspartate <=> L-Aspartate 4-semialdehyde. Reaction R02291 (RTO_03760), as in step 2 of module M00018.
3. L-Aspartate 4-semialdehyde <=> (2S,4S)-4-Hydroxy-2,3,4,5-tetrahydrodipicolinate. L-Aspartate 4-semialdehyde + Pyruvate <=> (2S,4S)-4-Hydroxy-2,3,4,5-tetrahydrodipicolinate + H2O (R10147, EC 4.3.3.7). Catalysed by 4-hydroxy-tetrahydrodipicolinate synthase: RTO_06340, RTO_08600.
4. (2S,4S)-4-Hydroxy-2,3,4,5-tetrahydrodipicolinate <=> 2,3,4,5-Tetrahydrodipicolinate. 2,3,4,5-Tetrahydrodipicolinate + NAD+ + H2O <=> (2S,4S)-4-Hydroxy-2,3,4,5-tetrahydrodipicolinate + NADH + H+ (R04198, EC 1.17.1.8). Catalysed by 4-hydroxy-tetrahydrodipicolinate reductase: RTO_25560. Alternatively: 2,3,4,5-Tetrahydrodipicolinate + NADP+ + H2O <=> (2S,4S)-4-Hydroxy-2,3,4,5-tetrahydrodipicolinate + NADPH + H+ (R04199, EC 1.17.1.8). Catalysed by 4-hydroxy-tetrahydrodipicolinate reductase: RTO_25560.
5. 2,3,4,5-Tetrahydrodipicolinate <=> LL-2,6-Diaminoheptanedioate. Reaction R07613. No gene is listed for this step.
6. LL-2,6-Diaminoheptanedioate <=> meso-2,6-Diaminoheptanedioate (R02735, EC 5.1.1.7). Catalysed by diaminopimelate epimerase: RTO_29490.
7. meso-2,6-Diaminoheptanedioate <=> L-Lysine. meso-2,6-Diaminoheptanedioate <=> L-Lysine + CO2 (R00451, EC 4.1.1.20). Catalysed by diaminopimelate decarboxylase: RTO_17560.

Shikimate pathway, phosphoenolpyruvate + erythrose-4P => chorismate (module M00022, partly present):
1. Phosphoenolpyruvate + D-Erythrose 4-phosphate <=> 2-Dehydro-3-deoxy-D-arabino-heptonate 7-phosphate. Phosphoenolpyruvate + D-Erythrose 4-phosphate + H2O <=> 2-Dehydro-3-deoxy-D-arabino-heptonate 7-phosphate + Orthophosphate (R01826, EC 2.5.1.54). Catalysed by 3-deoxy-7-phosphoheptulonate synthase: RTO_27430; 3-deoxy-7-phosphoheptulonate synthase: RTO_26110.
2. 2-Dehydro-3-deoxy-D-arabino-heptonate 7-phosphate <=> 3-Dehydroquinate. 2-Dehydro-3-deoxy-D-arabino-heptonate 7-phosphate <=> 3-Dehydroquinate + Orthophosphate (R03083, EC 4.2.3.4). Catalysed by 3-dehydroquinate synthase: RTO_26100.
3. 3-Dehydroquinate <=> 3-Dehydroshikimate. 3-Dehydroquinate <=> 3-Dehydroshikimate + H2O (R03084, EC 4.2.1.10). Catalysed by 3-dehydroquinate dehydratase I: RTO_15120.
4. 3-Dehydroshikimate <=> Shikimate. Reaction R02413. No gene is listed for this step.
5. Shikimate <=> Shikimate 3-phosphate. ATP + Shikimate <=> ADP + Shikimate 3-phosphate (R02412, EC 2.7.1.71). Catalysed by shikimate kinase: RTO_30280, RTO_32450.
6. Shikimate 3-phosphate <=> 5-O-(1-Carboxyvinyl)-3-phosphoshikimate. Phosphoenolpyruvate + Shikimate 3-phosphate <=> Orthophosphate + 5-O-(1-Carboxyvinyl)-3-phosphoshikimate (R03460, EC 2.5.1.19). Catalysed by 3-phosphoshikimate 1-carboxyvinyltransferase: RTO_04720.
7. 5-O-(1-Carboxyvinyl)-3-phosphoshikimate <=> Chorismate. 5-O-(1-Carboxyvinyl)-3-phosphoshikimate <=> Chorismate + Orthophosphate (R01714, EC 4.2.3.5). Catalysed by chorismate synthase: RTO_20010.

C5 isoprenoid biosynthesis, non-mevalonate pathway (module M00096, partly present):
1. D-Glyceraldehyde 3-phosphate + Pyruvate <=> 1-Deoxy-D-xylulose 5-phosphate. Pyruvate + D-Glyceraldehyde 3-phosphate <=> 1-Deoxy-D-xylulose 5-phosphate + CO2 (R05636, EC 2.2.1.7). Catalysed by 1-deoxy-D-xylulose-5-phosphate synthase: RTO_19730.
2. 1-Deoxy-D-xylulose 5-phosphate <=> 2-C-Methyl-D-erythritol 4-phosphate. 2-C-Methyl-D-erythritol 4-phosphate + NADP+ <=> 1-Deoxy-D-xylulose 5-phosphate + NADPH + H+ (R05688, EC 1.1.1.267). Catalysed by 1-deoxy-D-xylulose-5-phosphate reductoisomerase: RTO_26180.
3. 2-C-Methyl-D-erythritol 4-phosphate <=> 4-(Cytidine 5'-diphospho)-2-C-methyl-D-erythritol. 2-C-Methyl-D-erythritol 4-phosphate + CTP <=> 4-(Cytidine 5'-diphospho)-2-C-methyl-D-erythritol + Diphosphate (R05633, EC 2.7.7.60). Catalysed by 2-C-methyl-D-erythritol 4-phosphate cytidylyltransferase: RTO_29330.
4. 4-(Cytidine 5'-diphospho)-2-C-methyl-D-erythritol <=> 2-Phospho-4-(cytidine 5'-diphospho)-2-C-methyl-D-erythritol. 4-(Cytidine 5'-diphospho)-2-C-methyl-D-erythritol + ATP <=> 2-Phospho-4-(cytidine 5'-diphospho)-2-C-methyl-D-erythritol + ADP (R05634, EC 2.7.1.148). Catalysed by 4-diphosphocytidyl-2-C-methyl-D-erythritol kinase: RTO_14180.
5. 2-Phospho-4-(cytidine 5'-diphospho)-2-C-methyl-D-erythritol <=> 2-C-Methyl-D-erythritol 2,4-cyclodiphosphate. 2-Phospho-4-(cytidine 5'-diphospho)-2-C-methyl-D-erythritol <=> 2-C-Methyl-D-erythritol 2,4-cyclodiphosphate + CMP (R05637, EC 4.6.1.12). Catalysed by 2-C-methyl-D-erythritol 2,4-cyclodiphosphate synthase: RTO_18060.
6. 2-C-Methyl-D-erythritol 2,4-cyclodiphosphate <=> 1-Hydroxy-2-methyl-2-butenyl 4-diphosphate. Reaction R08689 or R10859. No gene is listed for this step.
7. 1-Hydroxy-2-methyl-2-butenyl 4-diphosphate <=> Isopentenyl diphosphate. 1-Hydroxy-2-methyl-2-butenyl 4-diphosphate + 2 Reduced ferredoxin + 2 H+ <=> Isopentenyl diphosphate + 2 Oxidized ferredoxin + H2O (R05884, EC 1.17.7.4). Catalysed by 4-hydroxy-3-methylbut-2-en-1-yl diphosphate reductase: RTO_20220.
8. Isopentenyl diphosphate <=> Dimethylallyl diphosphate. Reaction R01123. No gene is listed for this step.

Ornithine-ammonia cycle (module M00978, partly present):
1. Ammonia <=> L-Glutamine. ATP + L-Glutamate + Ammonia <=> ADP + Orthophosphate + L-Glutamine (R00253, EC 6.3.1.2). Catalysed by glutamine synthetase: RTO_14420, RTO_29470.
2. L-Glutamine <=> Carbamoyl phosphate. 2 ATP + L-Glutamine + HCO3- + H2O <=> 2 ADP + Orthophosphate + L-Glutamate + Carbamoyl phosphate (R00575, EC 6.3.5.5). Catalysed by carbamoyl-phosphate synthase large subunit: RTO_26230, RTO_27210; carbamoyl-phosphate synthase small subunit: RTO_26220.
3. Carbamoyl phosphate <=> L-Citrulline. Carbamoyl phosphate + L-Ornithine <=> Orthophosphate + L-Citrulline (R01398, EC 2.1.3.3). Catalysed by ornithine carbamoyltransferase: RTO_30390.
4. L-Citrulline <=> N-(L-Arginino)succinate. ATP + L-Citrulline + L-Aspartate <=> AMP + Diphosphate + N-(L-Arginino)succinate (R01954, EC 6.3.4.5). Catalysed by argininosuccinate synthase: RTO_26370.
5. N-(L-Arginino)succinate <=> L-Arginine. N-(L-Arginino)succinate <=> Fumarate + L-Arginine (R01086, EC 4.3.2.1). Catalysed by argininosuccinate lyase: RTO_03750.
6. L-Arginine <=> CO2 + Ammonia. Reaction R13308. No gene is listed for this step.

Trehalose biosynthesis, D-glucose-1P => trehalose (module M00565, partly present):
1. D-Glucose 1-phosphate <=> ADP-glucose. ATP + D-Glucose 1-phosphate <=> Diphosphate + ADP-glucose (R00948, EC 2.7.7.27). Catalysed by glucose-1-phosphate adenylyltransferase: RTO_03450, RTO_03460, RTO_14710, RTO_14720.
2. ADP-glucose <=> Amylose. ADP-glucose + Amylose <=> ADP + Amylose (R02421, EC 2.4.1.21). Catalysed by starch synthase: RTO_19820.
3. Amylose <=> Starch (R02110, EC 2.4.1.18). Catalysed by 1,4-alpha-glucan branching enzyme: RTO_31880.
4. Starch <=> Maltodextrin. Starch + n H2O <=> (n+1) Maltodextrin (R11261, EC 3.2.1.68). Catalysed by isoamylase: RTO_15340, RTO_17290.
5. Maltodextrin <=> 1-alpha-D-[(1->4)-alpha-D-Glucosyl](n-1)-alpha-D-glucopyranoside. Reaction R01824. No gene is listed for this step.
6. 1-alpha-D-[(1->4)-alpha-D-Glucosyl](n-1)-alpha-D-glucopyranoside <=> alpha,alpha-Trehalose. Reaction R11256. No gene is listed for this step.

C10-C20 isoprenoid biosynthesis, bacteria (module M00364, partly present):
1. Dimethylallyl diphosphate + Isopentenyl diphosphate <=> Geranyl diphosphate. Dimethylallyl diphosphate + Isopentenyl diphosphate <=> Diphosphate + Geranyl diphosphate (R01658, EC 2.5.1.1). Catalysed by geranylgeranyl diphosphate synthase, type II: RTO_19720.
2. Geranyl diphosphate + Isopentenyl diphosphate <=> trans,trans-Farnesyl diphosphate. Geranyl diphosphate + Isopentenyl diphosphate <=> Diphosphate + trans,trans-Farnesyl diphosphate (R02003, EC 2.5.1.10). Catalysed by geranylgeranyl diphosphate synthase, type II: RTO_19720.
3. trans,trans-Farnesyl diphosphate + Isopentenyl diphosphate <=> Geranylgeranyl diphosphate. trans,trans-Farnesyl diphosphate + Isopentenyl diphosphate <=> Diphosphate + Geranylgeranyl diphosphate (R02061, EC 2.5.1.29). Catalysed by geranylgeranyl diphosphate synthase, type II: RTO_19720.

Pantothenate biosynthesis, valine/L-aspartate => pantothenate (module M00119, partly present):
1. L-Valine <=> 3-Methyl-2-oxobutanoic acid. Reaction R01214. No gene is listed for this step.
2. 3-Methyl-2-oxobutanoic acid <=> 2-Dehydropantoate. Reaction R01226. No gene is listed for this step.
3. 2-Dehydropantoate <=> (R)-Pantoate. (R)-Pantoate + NADP+ <=> 2-Dehydropantoate + NADPH + H+ (R02472, EC 1.1.1.169). Catalysed by 2-dehydropantoate 2-reductase: RTO_24400.
4. New starting compound: L-Aspartate <=> beta-Alanine. L-Aspartate <=> beta-Alanine + CO2 (R00489, EC 4.1.1.11). Catalysed by aspartate 1-decarboxylase: RTO_02650.
5. (R)-Pantoate + beta-Alanine <=> Pantothenate. ATP + (R)-Pantoate + beta-Alanine <=> AMP + Diphosphate + Pantothenate (R02473, EC 6.3.2.1). Catalysed by pantoate--beta-alanine ligase: RTO_02640.

Further reactions:
  Acetyl-CoA <=> Acetoacetyl-CoA. 2 Acetyl-CoA <=> CoA + Acetoacetyl-CoA (R00238, EC 2.3.1.9). Catalysed by acetyl-CoA C-acetyltransferase: RTO_09160, RTO_23180.
  L-Glutamate <=> L-Glutamyl-tRNA(Glu). tRNA(Glu) + L-Glutamate + ATP <=> L-Glutamyl-tRNA(Glu) + Diphosphate + AMP (R05578, EC 6.1.1.17). Catalysed by glutamyl-tRNA synthetase: RTO_17240.
  2-Phosphoglycolate <=> Glycolate. 2-Phosphoglycolate + H2O <=> Glycolate + Orthophosphate (R01334, EC 3.1.3.18). Catalysed by phosphoglycolate phosphatase: RTO_17080, RTO_17500, RTO_17590.
  Glycine <=> L-Serine. 5,10-Methylenetetrahydrofolate + Glycine + H2O <=> Tetrahydrofolate + L-Serine (R00945, EC 2.1.2.1). Catalysed by glycine hydroxymethyltransferase: RTO_17970, RTO_23720.
  Riboflavin <=> FMN. ATP + Riboflavin <=> ADP + FMN (R00549, EC 2.7.1.26). Catalysed by riboflavin kinase / FMN adenylyltransferase: RTO_19550.
  FMN <=> FAD. ATP + FMN <=> Diphosphate + FAD (R00161, EC 2.7.7.2). Catalysed by riboflavin kinase / FMN adenylyltransferase: RTO_19550.
  Anthraniloyl-CoA <=> 2-Methylquinolin-4-ol. Anthraniloyl-CoA + 2 Malonyl-CoA <=> 2-Methylquinolin-4-ol + 3 CO2 + 3 CoA (R12049, EC 2.3.1.-). Catalysed by acyl carrier protein: RTO_10420, RTO_17720, RTO_30490.
  Indoleglycerol phosphate <=> Indole. Indoleglycerol phosphate <=> Indole + D-Glyceraldehyde 3-phosphate (R02340, EC 4.2.1.20). Catalysed by tryptophan synthase alpha chain: RTO_07700; tryptophan synthase beta chain: RTO_07710.
  L-Methionine <=> S-Adenosyl-L-methionine. Orthophosphate + Diphosphate + S-Adenosyl-L-methionine <=> ATP + L-Methionine + H2O (R00177, EC 2.5.1.6). Catalysed by S-adenosylmethionine synthetase: RTO_30310.
  Acetyl-CoA + Oxaloacetate <=> Citrate. Citrate + CoA <=> Acetyl-CoA + H2O + Oxaloacetate (R00351, EC 2.3.3.1). Catalysed by citrate synthase: RTO_07040, RTO_15010.
  Citrate <=> cis-Aconitate. Citrate <=> cis-Aconitate + H2O (R01325, EC 4.2.1.3). Catalysed by aconitate hydratase: RTO_14980.
  cis-Aconitate <=> Isocitrate. Isocitrate <=> cis-Aconitate + H2O (R01900, EC 4.2.1.3). Catalysed by aconitate hydratase: RTO_14980.
  Chorismate <=> Prephenate (R01715, EC 5.4.99.5). Catalysed by chorismate mutase / prephenate dehydratase: RTO_27470.
  Prephenate <=> Phenylpyruvate. Prephenate <=> Phenylpyruvate + H2O + CO2 (R01373, EC 4.2.1.51). Catalysed by chorismate mutase / prephenate dehydratase: RTO_27470.
  Phenylpyruvate <=> L-Phenylalanine. L-Phenylalanine + 2-Oxoglutarate <=> Phenylpyruvate + L-Glutamate (R00694, EC 2.6.1.1, 2.6.1.9). Catalysed by histidinol-phosphate aminotransferase: RTO_17920; aspartate aminotransferase: RTO_17910.
  L-Arogenate <=> L-Phenylalanine. L-Arogenate <=> L-Phenylalanine + H2O + CO2 (R00691, EC 4.2.1.51). Catalysed by chorismate mutase / prephenate dehydratase: RTO_27470.
  trans,trans-Farnesyl diphosphate <=> di-trans,poly-cis-Undecaprenyl diphosphate. trans,trans-Farnesyl diphosphate + 8 Isopentenyl diphosphate <=> di-trans,poly-cis-Undecaprenyl diphosphate + 8 Diphosphate (R06447, EC 2.5.1.31). Catalysed by undecaprenyl diphosphate synthase: RTO_26160.
  Acyl-carrier protein + Malonyl-CoA <=> Malonyl-[acyl-carrier protein]. Malonyl-CoA + Acyl-carrier protein <=> CoA + Malonyl-[acyl-carrier protein] (R01626, EC 2.3.1.39). Catalysed by [acyl-carrier-protein] S-malonyltransferase: RTO_10400.
  Acetyl-CoA <=> Malonyl-CoA. ATP + Acetyl-CoA + HCO3- <=> ADP + Orthophosphate + Malonyl-CoA (R00742, EC 6.4.1.2). Catalysed by acetyl-CoA carboxylase, biotin carboxylase subunit: RTO_10350; acetyl-CoA carboxylase biotin carboxyl carrier protein: RTO_10370.
  cis-beta-D-Glucosyl-2-hydroxycinnamate <=> cis-2-Hydroxycinnamate. cis-beta-D-Glucosyl-2-hydroxycinnamate + H2O <=> cis-2-Hydroxycinnamate + D-Glucose (R04998, EC 3.2.1.21). Catalysed by beta-glucosidase: RTO_24470, RTO_25150.
  Malonyl-CoA <=> Dodecanoyl-[acyl-carrier protein]. Malonyl-CoA + Acetyl-CoA <=> Dodecanoyl-[acyl-carrier protein] (R11671). Catalysed by 3-oxoacyl-[acyl-carrier protein] reductase: RTO_09190, RTO_09370, RTO_10390; [acyl-carrier-protein] S-malonyltransferase: RTO_10400.
  L-Aspartate <=> Oxaloacetate. L-Aspartate + 2-Oxoglutarate <=> Oxaloacetate + L-Glutamate (R00355, EC 2.6.1.1). Catalysed by aspartate aminotransferase: RTO_17910.
